GCA_002222615.2 (dienerlab/2026_strain_course): formaldehyde assimilation I (serine pathway)
Organism: an organism or community that the file does not name
13 reactions and 9 genes.

reaction | equation | compartment | EC | gene rule | PMID
rxn00248_c0: (S)-malate:NAD+ oxidoreductase | NAD + L-Malate <-> H+ + NADH + Oxaloacetate | cytosol | 1.1.1.37 | CP022412_2_1224 | -
rxn00459_c0: 2-phospho-D-glycerate hydro-lyase (phosphoenolpyruvate-forming) | 2-Phospho-D-glycerate <-> H2O + Phosphoenolpyruvate | cytosol | 4.2.1.11 | CP022412_2_1761 | -
rxn00934_c0: (S)-Malate:CoA ligase (ADP-forming) | ATP + CoA + L-Malate -> ADP + Phosphate + Malyl-CoA | cytosol | 6.2.1.9 | CP022412_2_2616 and CP022412_2_2617 | -
rxn01011_c0: D-Glycerate:NAD+ 2-oxidoreductase | NAD + Glycerate <-> H+ + NADH + Hydroxypyruvate | cytosol | 1.1.1.81 | CP022412_2_2242 | -
rxn01013_c0: D-Glycerate:NADP+ 2-oxidoreductase | NADP + Glycerate <-> H+ + NADPH + Hydroxypyruvate | cytosol | 1.1.1.81 | CP022412_2_2242 | -
rxn01106_c0: 2-Phospho-D-glycerate 2,3-phosphomutase | 2-Phospho-D-glycerate <-> 3-Phosphoglycerate | cytosol | 5.4.2.12 | CP022412_2_1278 or CP022412_2_3223 or CP022412_2_926 | -
rxn01216_c0: 3-phospho-D-glycerate 1,2-phosphomutase | H+ + 1,3-Bisphospho-D-glycerate -> DPG | cytosol | 5.4.2.11 | CP022412_2_3223 | -
rxn01104_c0: 2,3-bisphospho-D-glycerate 2-phosphohydrolase | H2O + DPG -> 2 H+ + Phosphate + 3-Phosphoglycerate | cytosol | 5.4.2.11 | CP022412_2_3223 | -
rxn02459_c0: 3-(3,5-Diiodo-4-hydroxyphenyl)lactate:NAD+ oxidoreductase | NAD + 3-(3,5-Diiodo-4-hydroxyphenyl)lactate <-> H+ + NADH + 3,5-Diiodo-4-hydroxyphenylpyruvate | cytosol | 1.1.1.37 | CP022412_2_1224 | -
rxn02936_c0: 3-Phospho-D-erythronate hydro-lyase | 3-Phospho-D-erythronate <-> H2O + Phosphoenol-4-deoxy-3-tetrulosonate | cytosol | 4.2.1.11 | CP022412_2_1761 | -
rxn00692_c0: 5,10-Methylenetetrahydrofolate:glycine hydroxymethyltransferase | H2O + Glycine + 5-10-Methylenetetrahydrofolate <-> L-Serine + Tetrahydrofolate | cytosol | 2.1.2.1 | CP022412_2_2501 | -
rxn15964_c0: 5,10-methylenetetrahydromethanopterin:glycine hydroxymethyltransferase | L-Serine + H4MPT -> H2O + Glycine + 5,10-Methylenetetrahydromethanopterin | cytosol | 2.1.2.1 | CP022412_2_2501 | - Closed in the default model.
rxn12217_c0: formaldehyde thf binding | Tetrahydrofolate + Formaldehyde -> H2O + 5-10-Methylenetetrahydrofolate | cytosol | - | - | -